Aquifex aeolicus VF5 SEED model (Fxe/biomodels): Coenzyme A Biosynthesis
Organism: Aquifex aeolicus VF5
10 reactions and 9 genes.

1. 5,10-Methylenetetrahydrofolate:3-methyl-2-oxobutanoate (rxn00912), EC 2.1.2.11
   H2O + 3-Methyl-2-oxobutanoate + 5-10-Methylenetetrahydrofolate <-> Tetrahydrofolate + 2-Dehydropantoate  (cytosol)
   Genes: peg.1367

2. (R)-Pantoate:NADP+ 2-oxidoreductase (rxn01790), EC 1.1.1.169
   NADP + Pantoate <-> NADPH + H+ + 2-Dehydropantoate  (cytosol)
   Genes: (peg.1200) or (peg.868)

3. L-Aspartate 1-carboxy-lyase (rxn00346), EC 4.1.1.11
   L-Aspartate + H+ -> CO2 + beta-Alanine  (cytosol)
   Genes: peg.348

4. (R)-Pantoate:beta-alanine ligase (AMP-forming) (rxn01791), EC 6.3.2.1
   ATP + beta-Alanine + Pantoate -> PPi + AMP + PAN  (cytosol)
   Genes: peg.1475

5. ATP:pantothenate 4'-phosphotransferase (rxn12510), EC 2.7.1.33
   ATP + PAN <-> ADP + 4-phosphopantothenate  (cytosol)
   Genes: peg.1336

6. (R)-4'-Phosphopantothenate:L-cysteine ligase (rxn12512), EC 6.3.2.5
   ATP + L-Cysteine + 4-phosphopantothenate -> PPi + AMP + (R)-4'-Phosphopantothenoyl-L-cysteine  (cytosol)
   Genes: peg.573

7. N-[(R)-4'-Phosphopantothenoyl]-L-cysteine carboxy-lyase (rxn02341), EC 4.1.1.36
   H+ + (R)-4'-Phosphopantothenoyl-L-cysteine -> CO2 + Phosphopantetheine  (cytosol)
   Genes: peg.573

8. ATP:pantetheine-4'-phosphate adenylyltransferase (rxn02175), EC 2.7.7.3
   ATP + Phosphopantetheine <-> PPi + Dephospho-CoA  (cytosol)
   Genes: peg.189

9. ATP:dephospho-CoA 3'-phosphotransferase (rxn00100), EC 2.7.1.24
   ATP + Dephospho-CoA -> ADP + CoA  (cytosol)
   Genes: peg.1376

10. phosphopantothenate-cysteine ligase (rxn09177), EC 6.3.2.5
   CTP + L-Cysteine + 4-phosphopantothenate -> PPi + CMP + (R)-4'-Phosphopantothenoyl-L-cysteine  (cytosol)
   Genes: peg.573

Genes: peg.1367, peg.1200, peg.868, peg.348, peg.1475, peg.1336, peg.573, peg.189, peg.1376